modelPP_Humantransferin (edkerk/pcSecYeastSpecies): Transport (part 4 of 31)
Organism: Komagataella phaffii GS115
6212 reactions and 186 genes.
The model file names no subsystems; reactions are grouped by the subsystem or pathway that their identifiers have in BiGG, VMH, KEGG or MetaCyc, so a group may be only a fragment of its pathway.

- PAS_chr1-4_0538_folding [peroxisome] -> ACOAO4p_no_1_fwd_complex [cytoplasm]. ACOAO4p_no_1_fwd_complex_formation, no gene assigned.
- PAS_chr1-4_0538_folding [peroxisome] -> ACOAO5p_no_1_fwd_complex [cytoplasm]. ACOAO5p_no_1_fwd_complex_formation, no gene assigned.
- PAS_chr1-4_0538_folding [peroxisome] -> ACOAO6p_no_1_fwd_complex [cytoplasm]. ACOAO6p_no_1_fwd_complex_formation, no gene assigned.
- PAS_chr1-4_0538_folding [peroxisome] -> ACOAO7p_no_1_fwd_complex [cytoplasm]. ACOAO7p_no_1_fwd_complex_formation, no gene assigned.
- PAS_chr1-4_0538_folding [peroxisome] -> ACOAO8p_no_1_fwd_complex [cytoplasm]. ACOAO8p_no_1_fwd_complex_formation, no gene assigned.
- PAS_chr3_0631_folding [mitochondrion] -> ACOATAm_no_1_fwd_complex [cytoplasm]. ACOATAm_no_1_fwd_complex_formation, no gene assigned.
- PAS_chr3_0631_folding [mitochondrion] -> ACOATAm_no_1_rvs_complex [cytoplasm]. ACOATAm_no_1_rvs_complex_formation, no gene assigned.
- PAS_chr3_1119_folding [mitochondrion] -> ACOATAm_no_2_fwd_complex [cytoplasm]. ACOATAm_no_2_fwd_complex_formation, no gene assigned.
- PAS_chr3_1119_folding [mitochondrion] -> ACOATAm_no_2_rvs_complex [cytoplasm]. ACOATAm_no_2_rvs_complex_formation, no gene assigned.
- PAS_chr2-1_0856_folding [mitochondrion] -> ACOATAm_no_3_fwd_complex [cytoplasm]. ACOATAm_no_3_fwd_complex_formation, no gene assigned.
- PAS_chr2-1_0856_folding [mitochondrion] -> ACOATAm_no_3_rvs_complex [cytoplasm]. ACOATAm_no_3_rvs_complex_formation, no gene assigned.
- PAS_chr4_0311_folding [mitochondrion] -> ACOATAm_no_5_fwd_complex [cytoplasm]. ACOATAm_no_5_fwd_complex_formation, no gene assigned.
- PAS_chr4_0311_folding [mitochondrion] -> ACOATAm_no_5_rvs_complex [cytoplasm]. ACOATAm_no_5_rvs_complex_formation, no gene assigned.
- PAS_chr4_0511_folding [mitochondrion] -> ACOATAm_no_6_fwd_complex [cytoplasm]. ACOATAm_no_6_fwd_complex_formation, no gene assigned.
- PAS_chr4_0511_folding [mitochondrion] -> ACOATAm_no_6_rvs_complex [cytoplasm]. ACOATAm_no_6_rvs_complex_formation, no gene assigned.
- PAS_chr1-3_0104_folding [mitochondrion] -> ACONT_no_1_fwd_complex [cytoplasm]. ACONT_no_1_fwd_complex_formation, no gene assigned.
- PAS_chr1-3_0104_folding [mitochondrion] -> ACONT_no_1_rvs_complex [cytoplasm]. ACONT_no_1_rvs_complex_formation, no gene assigned.
- PAS_chr1-3_0104_folding [mitochondrion] -> ACONTm_no_1_fwd_complex [cytoplasm]. ACONTm_no_1_fwd_complex_formation, no gene assigned.
- PAS_chr1-3_0104_folding [mitochondrion] -> ACONTm_no_1_rvs_complex [cytoplasm]. ACONTm_no_1_rvs_complex_formation, no gene assigned.
- PAS_chr3_0659_folding [mitochondrion] -> ACONTm_no_2_fwd_complex [cytoplasm]. ACONTm_no_2_fwd_complex_formation, no gene assigned.
- PAS_chr3_0659_folding [mitochondrion] -> ACONTm_no_2_rvs_complex [cytoplasm]. ACONTm_no_2_rvs_complex_formation, no gene assigned.
- PAS_chr4_0645_folding [mitochondrion] -> ACOTAim_no_1_fwd_complex [cytoplasm]. ACOTAim_no_1_fwd_complex_formation, no gene assigned.
- PAS_chr2-1_0111_folding [mitochondrion] -> ADK1m_no_1_fwd_complex [cytoplasm]. ADK1m_no_1_fwd_complex_formation, no gene assigned.
- PAS_chr2-1_0111_folding [mitochondrion] -> ADK1m_no_1_rvs_complex [cytoplasm]. ADK1m_no_1_rvs_complex_formation, no gene assigned.
- PAS_chr2-1_0168_folding [mitochondrion] -> AGPRim_no_1_fwd_complex [cytoplasm]. AGPRim_no_1_fwd_complex_formation, no gene assigned.
- PAS_chr2-1_0089_folding [mitochondrion] -> AKGDbm_no_1_fwd_complex [cytoplasm]. AKGDbm_no_1_fwd_complex_formation, no gene assigned.
- PAS_chr1-3_0094_folding [mitochondrion] -> AKGDbm_no_3_fwd_complex [cytoplasm]. AKGDbm_no_3_fwd_complex_formation, no gene assigned.
- PAS_chr2-1_0716_folding [mitochondrion] -> ALASm_no_1_fwd_complex [cytoplasm]. ALASm_no_1_fwd_complex_formation, no gene assigned.
- PAS_chr3_0482_folding [mitochondrion] -> ALATA_L_no_1_fwd_complex [cytoplasm]. ALATA_L_no_1_fwd_complex_formation, no gene assigned.
- PAS_chr3_0482_folding [mitochondrion] -> ALATA_L_no_1_rvs_complex [cytoplasm]. ALATA_L_no_1_rvs_complex_formation, no gene assigned.
- PAS_chr3_0462_folding [mitochondrion] -> ALATRS_no_1_fwd_complex [cytoplasm]. ALATRS_no_1_fwd_complex_formation, no gene assigned.
- PAS_chr2-1_0506_folding [nucleus] -> ALDD2xm_no_1_fwd_complex [cytoplasm]. ALDD2xm_no_1_fwd_complex_formation, no gene assigned.
- PAS_chr2-1_0146_folding [peroxisome] -> AP4AHr_no_1_fwd_complex [cytoplasm]. AP4AHr_no_1_fwd_complex_formation, no gene assigned.
- PAS_chr2-1_0146_folding [peroxisome] -> AP4AHr_no_1_rvs_complex [cytoplasm]. AP4AHr_no_1_rvs_complex_formation, no gene assigned.
- PAS_chr1-1_0392_folding [mitochondrion] -> ASNTRSm_no_1_fwd_complex [cytoplasm]. ASNTRSm_no_1_fwd_complex_formation, no gene assigned.
- PAS_chr1-1_0200_folding [mitochondrion] -> ASPTAm_no_1_fwd_complex [cytoplasm]. ASPTAm_no_1_fwd_complex_formation, no gene assigned.
- PAS_chr1-1_0200_folding [mitochondrion] -> ASPTAm_no_1_rvs_complex [cytoplasm]. ASPTAm_no_1_rvs_complex_formation, no gene assigned.
- PAS_chr4_0101_folding [mitochondrion] -> ASPTRSm_no_1_fwd_complex [cytoplasm]. ASPTRSm_no_1_fwd_complex_formation, no gene assigned.
- PAS_chr4_0122_folding [mitochondrion] -> ATP2tp_H_no_2_fwd_complex [cytoplasm]. ATP2tp_H_no_2_fwd_complex_formation, no gene assigned.
- PAS_chr4_0122_folding [mitochondrion] -> ATPtp_H_no_2_fwd_complex [cytoplasm]. ATPtp_H_no_2_fwd_complex_formation, no gene assigned.
- PAS_chr1-3_0052_folding [mitochondrion] -> BTSr_no_1_fwd_complex [cytoplasm]. BTSr_no_1_fwd_complex_formation, no gene assigned.
- PAS_chr1-3_0052_folding [mitochondrion] -> BTSr_no_1_rvs_complex [cytoplasm]. BTSr_no_1_rvs_complex_formation, no gene assigned.
- PAS_chr3_0507_folding [endoplasmic reticulum] -> C22STDS_no_2_fwd_complex [cytoplasm]. C22STDS_no_2_fwd_complex_formation, no gene assigned.
- PAS_chr3_0053_folding [endoplasmic reticulum] -> C4STMO1_no_1_fwd_complex [cytoplasm]. C4STMO1_no_1_fwd_complex_formation, no gene assigned.
- PAS_chr2-2_0131_folding [peroxisome] -> CATp_no_1_fwd_complex [cytoplasm]. CATp_no_1_fwd_complex_formation, no gene assigned.
- PAS_chr4_0138_folding [mitochondrion] + PAS_chr3_0799_folding [mitochondrion] -> CBPS_no_1_fwd_complex [cytoplasm]. CBPS_no_1_fwd_complex_formation, no gene assigned.
- PAS_chr2-2_0401_folding [nucleus] -> CHLPCTD_no_1_fwd_complex [cytoplasm]. CHLPCTD_no_1_fwd_complex_formation, no gene assigned.
- PAS_chr1-4_0420_folding [mitochondrion] -> CITtam_no_2_fwd_complex [cytoplasm]. CITtam_no_2_fwd_complex_formation, no gene assigned.
- PAS_chr1-4_0420_folding [mitochondrion] -> CITtam_no_2_rvs_complex [cytoplasm]. CITtam_no_2_rvs_complex_formation, no gene assigned.
- PAS_chr3_0570_folding [mitochondrion] -> CLPNSm_PP_no_1_fwd_complex [cytoplasm]. CLPNSm_PP_no_1_fwd_complex_formation, no gene assigned.
- PAS_chr1-1_0475_folding [mitochondrion] -> CSm_no_1_fwd_complex [cytoplasm]. CSm_no_1_fwd_complex_formation, no gene assigned.
- PAS_chr3_0069_folding [mitochondrion] -> CSNATm_no_1_fwd_complex [cytoplasm]. CSNATm_no_1_fwd_complex_formation, no gene assigned.
- PAS_chr3_0069_folding [mitochondrion] -> CSNATm_no_1_rvs_complex [cytoplasm]. CSNATm_no_1_rvs_complex_formation, no gene assigned.
- PAS_chr3_0069_folding [mitochondrion] -> CSNATp_no_1_fwd_complex [cytoplasm]. CSNATp_no_1_fwd_complex_formation, no gene assigned.
- PAS_chr3_0069_folding [mitochondrion] -> CSNATp_no_1_rvs_complex [cytoplasm]. CSNATp_no_1_rvs_complex_formation, no gene assigned.
- PAS_chr1-1_0475_folding [mitochondrion] -> CSp_no_1_fwd_complex [cytoplasm]. CSp_no_1_fwd_complex_formation, no gene assigned.
- PAS_chr1-4_0514_folding [mitochondrion] -> CYSTRS_no_1_fwd_complex [cytoplasm]. CYSTRS_no_1_fwd_complex_formation, no gene assigned.
- PAS_chr1-4_0458_folding [mitochondrion] -> DHAD1m_no_1_fwd_complex [cytoplasm]. DHAD1m_no_1_fwd_complex_formation, no gene assigned.
- PAS_chr1-4_0458_folding [mitochondrion] -> DHAD2m_no_1_fwd_complex [cytoplasm]. DHAD2m_no_1_fwd_complex_formation, no gene assigned.
- PAS_chr3_1021_folding [mitochondrion] -> D_LACDm_no_2_fwd_complex [cytoplasm]. D_LACDm_no_2_fwd_complex_formation, no gene assigned.
- PAS_chr4_0018_folding [mitochondrion] -> D_LACDm_no_3_fwd_complex [cytoplasm]. D_LACDm_no_3_fwd_complex_formation, no gene assigned.
- PAS_chr1-1_0459_folding [endoplasmic reticulum] -> DOLPMTcer_no_1_fwd_complex [cytoplasm]. DOLPMTcer_no_1_fwd_complex_formation, no gene assigned.
- PAS_chr4_0477_folding [mitochondrion] -> DPCOAK_no_1_fwd_complex [cytoplasm]. DPCOAK_no_1_fwd_complex_formation, no gene assigned.
- PAS_chr2-1_0776_folding [peroxisome] -> ECOAH11p_no_1_fwd_complex [cytoplasm]. ECOAH11p_no_1_fwd_complex_formation, no gene assigned.
- PAS_chr2-1_0776_folding [peroxisome] -> ECOAH11p_no_1_rvs_complex [cytoplasm]. ECOAH11p_no_1_rvs_complex_formation, no gene assigned.
- PAS_chr2-1_0776_folding [peroxisome] -> ECOAH4p_no_1_fwd_complex [cytoplasm]. ECOAH4p_no_1_fwd_complex_formation, no gene assigned.
- PAS_chr2-1_0776_folding [peroxisome] -> ECOAH4p_no_1_rvs_complex [cytoplasm]. ECOAH4p_no_1_rvs_complex_formation, no gene assigned.
- PAS_chr2-1_0776_folding [peroxisome] -> ECOAH5p_no_1_fwd_complex [cytoplasm]. ECOAH5p_no_1_fwd_complex_formation, no gene assigned.
- PAS_chr2-1_0776_folding [peroxisome] -> ECOAH5p_no_1_rvs_complex [cytoplasm]. ECOAH5p_no_1_rvs_complex_formation, no gene assigned.
- PAS_chr2-1_0776_folding [peroxisome] -> ECOAH6p_no_1_fwd_complex [cytoplasm]. ECOAH6p_no_1_fwd_complex_formation, no gene assigned.
- PAS_chr2-1_0776_folding [peroxisome] -> ECOAH6p_no_1_rvs_complex [cytoplasm]. ECOAH6p_no_1_rvs_complex_formation, no gene assigned.
- PAS_chr2-1_0776_folding [peroxisome] -> ECOAH7p_no_1_fwd_complex [cytoplasm]. ECOAH7p_no_1_fwd_complex_formation, no gene assigned.
- PAS_chr2-1_0776_folding [peroxisome] -> ECOAH7p_no_1_rvs_complex [cytoplasm]. ECOAH7p_no_1_rvs_complex_formation, no gene assigned.
- PAS_chr2-1_0776_folding [peroxisome] -> ECOAH8p_no_1_fwd_complex [cytoplasm]. ECOAH8p_no_1_fwd_complex_formation, no gene assigned.
- PAS_chr2-1_0776_folding [peroxisome] -> ECOAH8p_no_1_rvs_complex [cytoplasm]. ECOAH8p_no_1_rvs_complex_formation, no gene assigned.
- PAS_chr4_0645_folding [mitochondrion] -> EHGLAT_no_1_fwd_complex [cytoplasm]. EHGLAT_no_1_fwd_complex_formation, no gene assigned.
- PAS_chr2-2_0272_folding [peroxisome] -> FA140COAabcp_no_2_fwd_complex [cytoplasm]. FA140COAabcp_no_2_fwd_complex_formation, no gene assigned.
- PAS_chr2-2_0272_folding [peroxisome] -> FA160COAabcp_no_2_fwd_complex [cytoplasm]. FA160COAabcp_no_2_fwd_complex_formation, no gene assigned.
- PAS_chr2-2_0272_folding [peroxisome] -> FA180COAabcp_no_2_fwd_complex [cytoplasm]. FA180COAabcp_no_2_fwd_complex_formation, no gene assigned.
- PAS_chr2-2_0272_folding [peroxisome] -> FA181COAabcp_no_2_fwd_complex [cytoplasm]. FA181COAabcp_no_2_fwd_complex_formation, no gene assigned.
- PAS_chr1-4_0080_folding [endoplasmic reticulum] -> FACOAL160_no_3_fwd_complex [cytoplasm]. FACOAL160_no_3_fwd_complex_formation, no gene assigned.
- PAS_chr1-4_0080_folding [endoplasmic reticulum] -> FACOAL181_no_3_fwd_complex [cytoplasm]. FACOAL181_no_3_fwd_complex_formation, no gene assigned.
- PAS_chr1-4_0080_folding [endoplasmic reticulum] -> FACOAL182_no_3_fwd_complex [cytoplasm]. FACOAL182_no_3_fwd_complex_formation, no gene assigned.
- PAS_chr3_0429_folding [mitochondrion] -> FADFMNtm_no_1_fwd_complex [cytoplasm]. FADFMNtm_no_1_fwd_complex_formation, no gene assigned.
- PAS_chr1-1_0319_folding [peroxisome] -> FBA_no_2_fwd_complex [cytoplasm]. FBA_no_2_fwd_complex_formation, no gene assigned.
- PAS_chr1-1_0319_folding [peroxisome] -> FBA_no_2_rvs_complex [cytoplasm]. FBA_no_2_rvs_complex_formation, no gene assigned.
- PAS_chr3_0868_folding [peroxisome] -> FBP_no_1_fwd_complex [cytoplasm]. FBP_no_1_fwd_complex_formation, no gene assigned.
- PAS_chr3_0264_folding [mitochondrion] -> FCLTm_no_1_fwd_complex [cytoplasm]. FCLTm_no_1_fwd_complex_formation, no gene assigned.
- PAS_chr3_1132_folding [mitochondrion] -> FKYNH_no_1_fwd_complex [cytoplasm]. FKYNH_no_1_fwd_complex_formation, no gene assigned.
- PAS_chr1-1_0212_folding [mitochondrion] -> FMETTRSm_no_1_fwd_complex [cytoplasm]. FMETTRSm_no_1_fwd_complex_formation, no gene assigned.
- PAS_chr1-4_0632_folding [mitochondrion] -> FTHFLi_no_1_fwd_complex [cytoplasm]. FTHFLi_no_1_fwd_complex_formation, no gene assigned.
- PAS_chr3_0647_folding [mitochondrion] -> FUM_no_1_fwd_complex [cytoplasm]. FUM_no_1_fwd_complex_formation, no gene assigned.
- PAS_chr3_0647_folding [mitochondrion] -> FUM_no_1_rvs_complex [cytoplasm]. FUM_no_1_rvs_complex_formation, no gene assigned.
- PAS_chr3_0647_folding [mitochondrion] -> FUMm_no_1_fwd_complex [cytoplasm]. FUMm_no_1_fwd_complex_formation, no gene assigned.
- PAS_chr3_0647_folding [mitochondrion] -> FUMm_no_1_rvs_complex [cytoplasm]. FUMm_no_1_rvs_complex_formation, no gene assigned.
- PAS_chr2-2_0111_folding [mitochondrion] -> G3PD1ir_no_1_fwd_complex [cytoplasm]. G3PD1ir_no_1_fwd_complex_formation, no gene assigned.
- PAS_chr2-2_0111_folding [mitochondrion] -> G3PD1irm_no_1_fwd_complex [cytoplasm]. G3PD1irm_no_1_fwd_complex_formation, no gene assigned.
- PAS_FragB_0053_folding [mitochondrion] -> GCCam_no_1_fwd_complex [cytoplasm]. GCCam_no_1_fwd_complex_formation, no gene assigned.
- PAS_FragB_0053_folding [mitochondrion] -> GCCam_no_1_rvs_complex [cytoplasm]. GCCam_no_1_rvs_complex_formation, no gene assigned.
- PAS_chr2-2_0492_folding [mitochondrion] -> GCCam_no_3_fwd_complex [cytoplasm]. GCCam_no_3_fwd_complex_formation, no gene assigned.
- PAS_chr2-2_0492_folding [mitochondrion] -> GCCam_no_3_rvs_complex [cytoplasm]. GCCam_no_3_rvs_complex_formation, no gene assigned.
- PAS_FragB_0009_folding [mitochondrion] -> GCCam_no_4_fwd_complex [cytoplasm]. GCCam_no_4_fwd_complex_formation, no gene assigned.
- PAS_FragB_0009_folding [mitochondrion] -> GCCam_no_4_rvs_complex [cytoplasm]. GCCam_no_4_rvs_complex_formation, no gene assigned.
- PAS_FragB_0053_folding [mitochondrion] -> GCCbim_no_1_fwd_complex [cytoplasm]. GCCbim_no_1_fwd_complex_formation, no gene assigned.
- PAS_chr2-2_0492_folding [mitochondrion] -> GCCbim_no_3_fwd_complex [cytoplasm]. GCCbim_no_3_fwd_complex_formation, no gene assigned.
- PAS_FragB_0009_folding [mitochondrion] -> GCCbim_no_4_fwd_complex [cytoplasm]. GCCbim_no_4_fwd_complex_formation, no gene assigned.
- PAS_FragB_0053_folding [mitochondrion] -> GCCcm_no_1_fwd_complex [cytoplasm]. GCCcm_no_1_fwd_complex_formation, no gene assigned.
- PAS_FragB_0053_folding [mitochondrion] -> GCCcm_no_1_rvs_complex [cytoplasm]. GCCcm_no_1_rvs_complex_formation, no gene assigned.
- PAS_chr2-2_0492_folding [mitochondrion] -> GCCcm_no_3_fwd_complex [cytoplasm]. GCCcm_no_3_fwd_complex_formation, no gene assigned.
- PAS_chr2-2_0492_folding [mitochondrion] -> GCCcm_no_3_rvs_complex [cytoplasm]. GCCcm_no_3_rvs_complex_formation, no gene assigned.
- PAS_FragB_0009_folding [mitochondrion] -> GCCcm_no_4_fwd_complex [cytoplasm]. GCCcm_no_4_fwd_complex_formation, no gene assigned.
- PAS_FragB_0009_folding [mitochondrion] -> GCCcm_no_4_rvs_complex [cytoplasm]. GCCcm_no_4_rvs_complex_formation, no gene assigned.
- PAS_chr4_0587_folding [mitochondrion] -> GHMT2rm_no_1_fwd_complex [cytoplasm]. GHMT2rm_no_1_fwd_complex_formation, no gene assigned.
- PAS_chr4_0587_folding [mitochondrion] -> GHMT2rm_no_1_rvs_complex [cytoplasm]. GHMT2rm_no_1_rvs_complex_formation, no gene assigned.
- PAS_chr4_0579_folding [endoplasmic reticulum] -> GLCGSD_no_1_fwd_complex [cytoplasm]. GLCGSD_no_1_fwd_complex_formation, no gene assigned.
- PAS_chr1-1_0241_folding [mitochondrion] -> GLUTRSm_no_1_fwd_complex [cytoplasm]. GLUTRSm_no_1_fwd_complex_formation, no gene assigned.
- PAS_chr4_0269_folding [nucleus] -> GLYCt_no_2_fwd_complex [cytoplasm]. GLYCt_no_2_fwd_complex_formation, no gene assigned.
- PAS_chr4_0269_folding [nucleus] -> GLYCt_no_2_rvs_complex [cytoplasm]. GLYCt_no_2_rvs_complex_formation, no gene assigned.
- PAS_chr3_0305_folding [endoplasmic reticulum] -> GPDDA1_no_2_fwd_complex [cytoplasm]. GPDDA1_no_2_fwd_complex_formation, no gene assigned.
- PAS_chr4_0840_folding [endoplasmic reticulum] -> GTHO_no_2_fwd_complex [cytoplasm]. GTHO_no_2_fwd_complex_formation, no gene assigned.
- PAS_chr1-4_0207_folding [mitochondrion] -> GTHOm_no_1_fwd_complex [cytoplasm]. GTHOm_no_1_fwd_complex_formation, no gene assigned.
- PAS_chr1-4_0207_folding [mitochondrion] -> GTHPm_no_1_fwd_complex [cytoplasm]. GTHPm_no_1_fwd_complex_formation, no gene assigned.
- PAS_chr2-1_0776_folding [peroxisome] -> HACD10p_no_3_fwd_complex [cytoplasm]. HACD10p_no_3_fwd_complex_formation, no gene assigned.
- PAS_chr2-1_0776_folding [peroxisome] -> HACD10p_no_3_rvs_complex [cytoplasm]. HACD10p_no_3_rvs_complex_formation, no gene assigned.
- PAS_chr2-1_0776_folding [peroxisome] -> HACD4p_no_3_fwd_complex [cytoplasm]. HACD4p_no_3_fwd_complex_formation, no gene assigned.
- PAS_chr2-1_0776_folding [peroxisome] -> HACD4p_no_3_rvs_complex [cytoplasm]. HACD4p_no_3_rvs_complex_formation, no gene assigned.
- PAS_chr2-1_0776_folding [peroxisome] -> HACD5p_no_3_fwd_complex [cytoplasm]. HACD5p_no_3_fwd_complex_formation, no gene assigned.
- PAS_chr2-1_0776_folding [peroxisome] -> HACD5p_no_3_rvs_complex [cytoplasm]. HACD5p_no_3_rvs_complex_formation, no gene assigned.
- PAS_chr2-1_0776_folding [peroxisome] -> HACD6p_no_3_fwd_complex [cytoplasm]. HACD6p_no_3_fwd_complex_formation, no gene assigned.
- PAS_chr2-1_0776_folding [peroxisome] -> HACD6p_no_3_rvs_complex [cytoplasm]. HACD6p_no_3_rvs_complex_formation, no gene assigned.
- PAS_chr2-1_0776_folding [peroxisome] -> HACD7p_no_3_fwd_complex [cytoplasm]. HACD7p_no_3_fwd_complex_formation, no gene assigned.
- PAS_chr2-1_0776_folding [peroxisome] -> HACD7p_no_3_rvs_complex [cytoplasm]. HACD7p_no_3_rvs_complex_formation, no gene assigned.
- PAS_chr2-1_0776_folding [peroxisome] -> HACD8p_no_3_fwd_complex [cytoplasm]. HACD8p_no_3_fwd_complex_formation, no gene assigned.
- PAS_chr2-1_0776_folding [peroxisome] -> HACD8p_no_3_rvs_complex [cytoplasm]. HACD8p_no_3_rvs_complex_formation, no gene assigned.
- PAS_chr4_0795_folding [mitochondrion] -> HACNHm_no_1_fwd_complex [cytoplasm]. HACNHm_no_1_fwd_complex_formation, no gene assigned.
- PAS_chr4_0795_folding [mitochondrion] -> HACNHm_no_1_rvs_complex [cytoplasm]. HACNHm_no_1_rvs_complex_formation, no gene assigned.
- PAS_chr1-4_0421_folding [nucleus] -> HCITSm_no_1_fwd_complex [cytoplasm]. HCITSm_no_1_fwd_complex_formation, no gene assigned.
- PAS_chr1-3_0244_folding [mitochondrion] -> HISTRS_no_1_fwd_complex [cytoplasm]. HISTRS_no_1_fwd_complex_formation, no gene assigned.
- PAS_chr1-3_0244_folding [mitochondrion] -> HISTRSm_no_1_fwd_complex [cytoplasm]. HISTRSm_no_1_fwd_complex_formation, no gene assigned.
- PAS_chr2-1_0580_folding [endoplasmic reticulum] -> ICDHy_no_1_fwd_complex [cytoplasm]. ICDHy_no_1_fwd_complex_formation, no gene assigned.
- PAS_chr4_0248_folding [mitochondrion] -> ILETA_no_1_fwd_complex [cytoplasm]. ILETA_no_1_fwd_complex_formation, no gene assigned.
- PAS_chr4_0248_folding [mitochondrion] -> ILETA_no_1_rvs_complex [cytoplasm]. ILETA_no_1_rvs_complex_formation, no gene assigned.
- PAS_chr2-1_0123_folding [mitochondrion] -> ILETRSm_no_1_fwd_complex [cytoplasm]. ILETRSm_no_1_fwd_complex_formation, no gene assigned.
- PAS_chr1-1_0432_folding [mitochondrion] -> KARA1im_no_1_fwd_complex [cytoplasm]. KARA1im_no_1_fwd_complex_formation, no gene assigned.
- PAS_chr4_0248_folding [mitochondrion] -> LEUTA_no_1_fwd_complex [cytoplasm]. LEUTA_no_1_fwd_complex_formation, no gene assigned.
- PAS_chr4_0248_folding [mitochondrion] -> LEUTA_no_1_rvs_complex [cytoplasm]. LEUTA_no_1_rvs_complex_formation, no gene assigned.
- PAS_chr3_0957_folding [endoplasmic reticulum] -> LNS14DM_no_1_fwd_complex [cytoplasm]. LNS14DM_no_1_fwd_complex_formation, no gene assigned.
- PAS_chr1-1_0047_folding [mitochondrion] -> LYSTRSm_no_1_fwd_complex [cytoplasm]. LYSTRSm_no_1_fwd_complex_formation, no gene assigned.
- PAS_chr1-4_0459_folding [peroxisome] -> MALS_no_2_fwd_complex [cytoplasm]. MALS_no_2_fwd_complex_formation, no gene assigned.
- PAS_chr4_0795_folding [mitochondrion] -> MCITDm_no_1_fwd_complex [cytoplasm]. MCITDm_no_1_fwd_complex_formation, no gene assigned.
- PAS_chr4_0795_folding [mitochondrion] -> MCITDm_no_1_rvs_complex [cytoplasm]. MCITDm_no_1_rvs_complex_formation, no gene assigned.
- PAS_chr3_0631_folding [mitochondrion] -> MCOATAm_no_1_fwd_complex [cytoplasm]. MCOATAm_no_1_fwd_complex_formation, no gene assigned.
- PAS_chr3_0631_folding [mitochondrion] -> MCOATAm_no_1_rvs_complex [cytoplasm]. MCOATAm_no_1_rvs_complex_formation, no gene assigned.
- PAS_chr3_1119_folding [mitochondrion] -> MCOATAm_no_2_fwd_complex [cytoplasm]. MCOATAm_no_2_fwd_complex_formation, no gene assigned.
- PAS_chr3_1119_folding [mitochondrion] -> MCOATAm_no_2_rvs_complex [cytoplasm]. MCOATAm_no_2_rvs_complex_formation, no gene assigned.
- PAS_chr2-1_0856_folding [mitochondrion] -> MCOATAm_no_3_fwd_complex [cytoplasm]. MCOATAm_no_3_fwd_complex_formation, no gene assigned.
- PAS_chr2-1_0856_folding [mitochondrion] -> MCOATAm_no_3_rvs_complex [cytoplasm]. MCOATAm_no_3_rvs_complex_formation, no gene assigned.
- PAS_chr4_0311_folding [mitochondrion] -> MCOATAm_no_5_fwd_complex [cytoplasm]. MCOATAm_no_5_fwd_complex_formation, no gene assigned.
- PAS_chr4_0311_folding [mitochondrion] -> MCOATAm_no_5_rvs_complex [cytoplasm]. MCOATAm_no_5_rvs_complex_formation, no gene assigned.
- PAS_chr4_0511_folding [mitochondrion] -> MCOATAm_no_6_fwd_complex [cytoplasm]. MCOATAm_no_6_fwd_complex_formation, no gene assigned.
- PAS_chr4_0511_folding [mitochondrion] -> MCOATAm_no_6_rvs_complex [cytoplasm]. MCOATAm_no_6_rvs_complex_formation, no gene assigned.
- PAS_chr2-1_0238_folding [mitochondrion] -> MDHm_no_1_fwd_complex [cytoplasm]. MDHm_no_1_fwd_complex_formation, no gene assigned.
- PAS_chr2-1_0238_folding [mitochondrion] -> MDHm_no_1_rvs_complex [cytoplasm]. MDHm_no_1_rvs_complex_formation, no gene assigned.
- PAS_chr3_0181_folding [mitochondrion] -> ME1m_no_1_fwd_complex [cytoplasm]. ME1m_no_1_fwd_complex_formation, no gene assigned.
- PAS_chr2-1_0396_folding [mitochondrion] -> METTRSm_no_1_fwd_complex [cytoplasm]. METTRSm_no_1_fwd_complex_formation, no gene assigned.
- PAS_chr3_1012_folding [mitochondrion] -> MOHMT_no_1_fwd_complex [cytoplasm]. MOHMT_no_1_fwd_complex_formation, no gene assigned.
- PAS_chr1-3_0220_folding [mitochondrion] -> MTHFD_no_1_fwd_complex [cytoplasm]. MTHFD_no_1_fwd_complex_formation, no gene assigned.
- PAS_chr1-3_0220_folding [mitochondrion] -> MTHFD_no_1_rvs_complex [cytoplasm]. MTHFD_no_1_rvs_complex_formation, no gene assigned.
- PAS_chr1-3_0220_folding [mitochondrion] -> MTHFD2i_no_1_fwd_complex [cytoplasm]. MTHFD2i_no_1_fwd_complex_formation, no gene assigned.
- PAS_chr1-4_0632_folding [mitochondrion] -> MTHFDm_no_1_fwd_complex [cytoplasm]. MTHFDm_no_1_fwd_complex_formation, no gene assigned.
- PAS_chr1-4_0632_folding [mitochondrion] -> MTHFDm_no_1_rvs_complex [cytoplasm]. MTHFDm_no_1_rvs_complex_formation, no gene assigned.
- PAS_chr1-4_0124_folding [mitochondrion] -> NADK_no_2_fwd_complex [cytoplasm]. NADK_no_2_fwd_complex_formation, no gene assigned.
- PAS_chr1-4_0124_folding [mitochondrion] -> NADKm_no_1_fwd_complex [cytoplasm]. NADKm_no_1_fwd_complex_formation, no gene assigned.
- PAS_chr3_0623_folding [mitochondrion] -> OCBTi_no_1_fwd_complex [cytoplasm]. OCBTi_no_1_fwd_complex_formation, no gene assigned.
- PAS_chr4_0248_folding [mitochondrion] -> OMCDC_no_1_fwd_complex [cytoplasm]. OMCDC_no_1_fwd_complex_formation, no gene assigned.
- PAS_chr2-1_0530_folding [mitochondrion] -> ORNt3m_no_1_fwd_complex [cytoplasm]. ORNt3m_no_1_fwd_complex_formation, no gene assigned.
- PAS_chr3_0100_folding [mitochondrion] -> ORNt3m_no_2_fwd_complex [cytoplasm]. ORNt3m_no_2_fwd_complex_formation, no gene assigned.
- PAS_chr3_0176_folding [mitochondrion] -> ORNTACim_no_1_fwd_complex [cytoplasm]. ORNTACim_no_1_fwd_complex_formation, no gene assigned.
- PAS_chr2-1_0089_folding [mitochondrion] -> PDHcm_no_1_fwd_complex [cytoplasm]. PDHcm_no_1_fwd_complex_formation, no gene assigned.
- PAS_chr1-3_0094_folding [mitochondrion] -> PDHcm_no_3_fwd_complex [cytoplasm]. PDHcm_no_3_fwd_complex_formation, no gene assigned.
- PAS_chr2-2_0496_folding [mitochondrion] -> PHCDm_no_1_fwd_complex [cytoplasm]. PHCDm_no_1_fwd_complex_formation, no gene assigned.
- PAS_chr1-4_0558_folding [mitochondrion] -> PHETRSm_no_1_fwd_complex [cytoplasm]. PHETRSm_no_1_fwd_complex_formation, no gene assigned.
- PAS_chr1-3_0235_folding [endoplasmic reticulum] -> PI45BP5P_no_1_fwd_complex [cytoplasm]. PI45BP5P_no_1_fwd_complex_formation, no gene assigned.
- PAS_chr3_0495_folding [vacuolar membrane] -> PIt2r_no_1_fwd_complex [cytoplasm]. PIt2r_no_1_fwd_complex_formation, no gene assigned.
- PAS_chr3_0495_folding [vacuolar membrane] -> PIt2r_no_1_rvs_complex [cytoplasm]. PIt2r_no_1_rvs_complex_formation, no gene assigned.
- PAS_chr4_0337_folding [vacuolar membrane] -> PIt2r_no_2_fwd_complex [cytoplasm]. PIt2r_no_2_fwd_complex_formation, no gene assigned.
- PAS_chr4_0337_folding [vacuolar membrane] -> PIt2r_no_2_rvs_complex [cytoplasm]. PIt2r_no_2_rvs_complex_formation, no gene assigned.
- PAS_chr1-3_0070_folding [mitochondrion] -> PPA_no_2_fwd_complex [cytoplasm]. PPA_no_2_fwd_complex_formation, no gene assigned.
- PAS_chr1-3_0070_folding [mitochondrion] -> PPAm_no_1_fwd_complex [cytoplasm]. PPAm_no_1_fwd_complex_formation, no gene assigned.
- PAS_chr1-3_0269_folding [mitochondrion] -> PRO1xm_no_1_fwd_complex [cytoplasm]. PRO1xm_no_1_fwd_complex_formation, no gene assigned.
- PAS_chr2-2_0209_folding [mitochondrion] -> PROTRS_no_1_fwd_complex [cytoplasm]. PROTRS_no_1_fwd_complex_formation, no gene assigned.
- PAS_chr4_0213_folding [mitochondrion] -> RPI_no_2_fwd_complex [cytoplasm]. RPI_no_2_fwd_complex_formation, no gene assigned.
- PAS_chr4_0213_folding [mitochondrion] -> RPI_no_2_rvs_complex [cytoplasm]. RPI_no_2_rvs_complex_formation, no gene assigned.
- PAS_chr3_0371_folding [endoplasmic reticulum] -> SAM24MT_no_1_fwd_complex [cytoplasm]. SAM24MT_no_1_fwd_complex_formation, no gene assigned.
- PAS_chr1-4_0243_folding [mitochondrion] -> SERD_L_no_1_fwd_complex [cytoplasm]. SERD_L_no_1_fwd_complex_formation, no gene assigned.
- PAS_chr1-4_0104_folding [mitochondrion] -> SERTRS_no_1_fwd_complex [cytoplasm]. SERTRS_no_1_fwd_complex_formation, no gene assigned.
- PAS_chr1-1_0266_folding [vacuolar membrane] -> SO4ti_no_1_fwd_complex [cytoplasm]. SO4ti_no_1_fwd_complex_formation, no gene assigned.
- PAS_chr3_0317_folding [endoplasmic reticulum] -> SQLS_no_1_fwd_complex [cytoplasm]. SQLS_no_1_fwd_complex_formation, no gene assigned.
- PAS_chr1-3_0024_folding [mitochondrion] -> SSALy_no_1_fwd_complex [cytoplasm]. SSALy_no_1_fwd_complex_formation, no gene assigned.
- PAS_chr3_0225_folding [peroxisome] -> SUCD1m_no_1_fwd_complex [cytoplasm]. SUCD1m_no_1_fwd_complex_formation, no gene assigned.
- PAS_chr3_0225_folding [peroxisome] -> SUCD1m_no_1_rvs_complex [cytoplasm]. SUCD1m_no_1_rvs_complex_formation, no gene assigned.
- PAS_chr2-2_0283_folding [mitochondrion] + PAS_chr3_1111_folding [mitochondrion] + PAS_chr1-4_0487_folding [mitochondrion] + PAS_chr4_0733_folding [mitochondrion] + PAS_chr3_0424_folding [mitochondrion] -> SUCD3_u6m_no_1_fwd_complex [cytoplasm]. SUCD3_u6m_no_1_fwd_complex_formation, no gene assigned.
- PAS_chr4_0688_folding [mitochondrion] -> SUCFUMtm_no_2_fwd_complex [cytoplasm]. SUCFUMtm_no_2_fwd_complex_formation, no gene assigned.
- PAS_chr2-1_0166_folding [mitochondrion] -> SUCFUMtm_no_3_fwd_complex [cytoplasm]. SUCFUMtm_no_3_fwd_complex_formation, no gene assigned.
- PAS_chr2-2_0407_folding [mitochondrion] + PAS_chr3_0831_folding [mitochondrion] -> SUCOASm_no_1_fwd_complex [cytoplasm]. SUCOASm_no_1_fwd_complex_formation, no gene assigned.
- PAS_chr2-2_0407_folding [mitochondrion] + PAS_chr3_0831_folding [mitochondrion] -> SUCOASm_no_1_rvs_complex [cytoplasm]. SUCOASm_no_1_rvs_complex_formation, no gene assigned.
- PAS_chr2-2_0338_folding [peroxisome] -> TALA_no_2_fwd_complex [cytoplasm]. TALA_no_2_fwd_complex_formation, no gene assigned.
- PAS_chr2-2_0338_folding [peroxisome] -> TALA_no_2_rvs_complex [cytoplasm]. TALA_no_2_rvs_complex_formation, no gene assigned.
- PAS_FragB_0053_folding [mitochondrion] -> THFATm_no_1_fwd_complex [cytoplasm]. THFATm_no_1_fwd_complex_formation, no gene assigned.
- PAS_chr2-2_0492_folding [mitochondrion] -> THFATm_no_2_fwd_complex [cytoplasm]. THFATm_no_2_fwd_complex_formation, no gene assigned.
- PAS_FragB_0009_folding [mitochondrion] -> THFATm_no_3_fwd_complex [cytoplasm]. THFATm_no_3_fwd_complex_formation, no gene assigned.
- PAS_chr1-4_0593_folding [mitochondrion] + PAS_chr2-2_0294_folding [mitochondrion] -> THFATm_no_4_fwd_complex [cytoplasm]. THFATm_no_4_fwd_complex_formation, no gene assigned.
- PAS_chr1-4_0243_folding [mitochondrion] -> THRD_L_no_1_fwd_complex [cytoplasm]. THRD_L_no_1_fwd_complex_formation, no gene assigned.
- PAS_chr2-1_0673_folding [mitochondrion] -> THRTRSm_no_1_fwd_complex [cytoplasm]. THRTRSm_no_1_fwd_complex_formation, no gene assigned.
- PAS_chr2-1_0694_folding [nucleus] -> TRIGS_PP_no_1_fwd_complex [cytoplasm]. TRIGS_PP_no_1_fwd_complex_formation, no gene assigned.
- PAS_chr2-2_0245_folding [mitochondrion] -> TRPTRSm_no_1_fwd_complex [cytoplasm]. TRPTRSm_no_1_fwd_complex_formation, no gene assigned.
- PAS_chr3_1110_folding [mitochondrion] -> TYRTRSm_no_1_fwd_complex [cytoplasm]. TYRTRSm_no_1_fwd_complex_formation, no gene assigned.
- PAS_chr4_0248_folding [mitochondrion] -> VALTA_no_1_fwd_complex [cytoplasm]. VALTA_no_1_fwd_complex_formation, no gene assigned.
- PAS_chr4_0248_folding [mitochondrion] -> VALTA_no_1_rvs_complex [cytoplasm]. VALTA_no_1_rvs_complex_formation, no gene assigned.
- PAS_chr2-2_0127_folding [mitochondrion] -> CCP2m_no_1_fwd_complex [cytoplasm]. CCP2m_no_1_fwd_complex_formation, no gene assigned.
- PAS_chr4_0018_folding [mitochondrion] -> CCP2m_no_3_fwd_complex [cytoplasm]. CCP2m_no_3_fwd_complex_formation, no gene assigned.
- PAS_chr4_0018_folding [mitochondrion] -> L_LACD2cm_no_1_fwd_complex [cytoplasm]. L_LACD2cm_no_1_fwd_complex_formation, no gene assigned.
- PAS_chr4_0272_folding [mitochondrion] -> L_LACD2cm_no_2_fwd_complex [cytoplasm]. L_LACD2cm_no_2_fwd_complex_formation, no gene assigned.
- PAS_chr4_0272_folding [mitochondrion] -> D_LACDcm_no_1_fwd_complex [cytoplasm]. D_LACDcm_no_1_fwd_complex_formation, no gene assigned.
- PAS_chr4_0018_folding [mitochondrion] -> D_LACDcm_no_2_fwd_complex [cytoplasm]. D_LACDcm_no_2_fwd_complex_formation, no gene assigned.
- PAS_chr4_0018_folding [mitochondrion] -> D_LACDcm_no_3_fwd_complex [cytoplasm]. D_LACDcm_no_3_fwd_complex_formation, no gene assigned.
- PAS_chr3_1021_folding [mitochondrion] -> D_LACDcm_no_4_fwd_complex [cytoplasm]. D_LACDcm_no_4_fwd_complex_formation, no gene assigned.
- PAS_chr4_0416_folding [mitochondrion] -> AGTi_no_1_fwd_complex [cytoplasm]. AGTi_no_1_fwd_complex_formation, no gene assigned.
- PAS_chr4_0821_folding [peroxisome] -> AOD_no_1_fwd_complex [cytoplasm]. AOD_no_1_fwd_complex_formation, no gene assigned.
- PAS_chr4_0152_folding [peroxisome] -> AOD_no_2_fwd_complex [cytoplasm]. AOD_no_2_fwd_complex_formation, no gene assigned.
- PAS_chr1-1_0475_folding [mitochondrion] -> MCITSm_no_1_fwd_complex [cytoplasm]. MCITSm_no_1_fwd_complex_formation, no gene assigned.
- PAS_chr2-1_0694_folding [nucleus] -> TAGL_PP_no_1_fwd_complex [cytoplasm]. TAGL_PP_no_1_fwd_complex_formation, no gene assigned.
- PAS_chr1-4_0019_folding [mitochondrion] -> PSERDm_PP_no_1_fwd_complex [cytoplasm]. PSERDm_PP_no_1_fwd_complex_formation, no gene assigned.
- PAS_chr3_0169_folding [mitochondrion] -> 2HMHMBQMTm_no_1_fwd_complex [cytoplasm]. 2HMHMBQMTm_no_1_fwd_complex_formation, no gene assigned.
- PAS_chr3_0169_folding [mitochondrion] -> 3DH5HPBMTm_no_1_fwd_complex [cytoplasm]. 3DH5HPBMTm_no_1_fwd_complex_formation, no gene assigned.
- PAS_chr2-1_0763_folding [mitochondrion] -> 2HPMBQMTm_no_2_fwd_complex [cytoplasm]. 2HPMBQMTm_no_2_fwd_complex_formation, no gene assigned.
- PAS_chr1-1_0169_folding [mitochondrion] -> 2HPMBQMTm_no_3_fwd_complex [cytoplasm]. 2HPMBQMTm_no_3_fwd_complex_formation, no gene assigned.
- PAS_chr1-1_0169_folding [mitochondrion] -> 2HPMMBQMOm_no_1_fwd_complex [cytoplasm]. 2HPMMBQMOm_no_1_fwd_complex_formation, no gene assigned.
- PAS_chr2-2_0303_folding [mitochondrion] -> 2HPMMBQMOm_no_2_fwd_complex [cytoplasm]. 2HPMMBQMOm_no_2_fwd_complex_formation, no gene assigned.
- PAS_chr2-2_0303_folding [mitochondrion] -> 3OPHB5Hm_no_1_fwd_complex [cytoplasm]. 3OPHB5Hm_no_1_fwd_complex_formation, no gene assigned.
- PAS_chr3_0434_folding [mitochondrion] -> ASPGLU2m_no_1_fwd_complex [cytoplasm]. ASPGLU2m_no_1_fwd_complex_formation, no gene assigned.
- PAS_chr4_0592_folding [mitochondrion] -> ASPGLU2m_no_2_fwd_complex [cytoplasm]. ASPGLU2m_no_2_fwd_complex_formation, no gene assigned.
- PAS_chr3_0255_folding [mitochondrion] -> GTPt2m_no_1_fwd_complex [cytoplasm]. GTPt2m_no_1_fwd_complex_formation, no gene assigned.
- PAS_chr3_0434_folding [mitochondrion] -> ALAtmi_no_1_fwd_complex [cytoplasm]. ALAtmi_no_1_fwd_complex_formation, no gene assigned.
- PAS_chr1-3_0250_folding [mitochondrion] -> COAtim_no_1_fwd_complex [cytoplasm]. COAtim_no_1_fwd_complex_formation, no gene assigned.
- PAS_chr1-4_0423_folding [mitochondrion] -> UTPtm_no_1_fwd_complex [cytoplasm]. UTPtm_no_1_fwd_complex_formation, no gene assigned.
- PAS_chr3_0434_folding [mitochondrion] -> ILEtmi_no_1_fwd_complex [cytoplasm]. ILEtmi_no_1_fwd_complex_formation, no gene assigned.
- PAS_chr3_0519_folding [vacuolar membrane] -> HISt6_no_1_fwd_complex [cytoplasm]. HISt6_no_1_fwd_complex_formation, no gene assigned.
- PAS_chr1-3_0206_folding [vacuolar membrane] -> HISt6_no_2_fwd_complex [cytoplasm]. HISt6_no_2_fwd_complex_formation, no gene assigned.
- PAS_chr3_0295_folding [vacuolar membrane] -> ILEt7_no_1_fwd_complex [cytoplasm]. ILEt7_no_1_fwd_complex_formation, no gene assigned.
- PAS_chr2-2_0343_folding [vacuolar membrane] -> ILEt7_no_2_fwd_complex [cytoplasm]. ILEt7_no_2_fwd_complex_formation, no gene assigned.
- PAS_chr3_0226_folding [vacuolar membrane] -> ILEt7_no_3_fwd_complex [cytoplasm]. ILEt7_no_3_fwd_complex_formation, no gene assigned.
- PAS_chr3_0226_folding [vacuolar membrane] -> LCYSTintv_no_2_fwd_complex [cytoplasm]. LCYSTintv_no_2_fwd_complex_formation, no gene assigned.
- PAS_chr3_0295_folding [vacuolar membrane] -> LEUt7_no_1_fwd_complex [cytoplasm]. LEUt7_no_1_fwd_complex_formation, no gene assigned.
- PAS_chr2-2_0343_folding [vacuolar membrane] -> LEUt7_no_2_fwd_complex [cytoplasm]. LEUt7_no_2_fwd_complex_formation, no gene assigned.
- PAS_chr3_0519_folding [vacuolar membrane] -> LYSt6_no_1_fwd_complex [cytoplasm]. LYSt6_no_1_fwd_complex_formation, no gene assigned.
- PAS_chr1-3_0206_folding [vacuolar membrane] -> LYSt6_no_2_fwd_complex [cytoplasm]. LYSt6_no_2_fwd_complex_formation, no gene assigned.
- PAS_chr3_0519_folding [vacuolar membrane] -> TYRt6_no_1_fwd_complex [cytoplasm]. TYRt6_no_1_fwd_complex_formation, no gene assigned.
- PAS_chr3_0226_folding [vacuolar membrane] -> TYRt6_no_2_fwd_complex [cytoplasm]. TYRt6_no_2_fwd_complex_formation, no gene assigned.
- PAS_chr3_0295_folding [vacuolar membrane] -> TYRt7_no_1_fwd_complex [cytoplasm]. TYRt7_no_1_fwd_complex_formation, no gene assigned.
- PAS_chr2-2_0343_folding [vacuolar membrane] -> TYRt7_no_2_fwd_complex [cytoplasm]. TYRt7_no_2_fwd_complex_formation, no gene assigned.
- PAS_chr3_0519_folding [vacuolar membrane] -> ARGt6_no_1_fwd_complex [cytoplasm]. ARGt6_no_1_fwd_complex_formation, no gene assigned.
- PAS_chr3_0295_folding [vacuolar membrane] -> ASNt7_no_1_fwd_complex [cytoplasm]. ASNt7_no_1_fwd_complex_formation, no gene assigned.
- PAS_chr2-2_0343_folding [vacuolar membrane] -> ASNt7_no_2_fwd_complex [cytoplasm]. ASNt7_no_2_fwd_complex_formation, no gene assigned.
- PAS_chr3_0226_folding [vacuolar membrane] -> ASNt7_no_3_fwd_complex [cytoplasm]. ASNt7_no_3_fwd_complex_formation, no gene assigned.
- PAS_chr3_0295_folding [vacuolar membrane] -> GLNt7_no_1_fwd_complex [cytoplasm]. GLNt7_no_1_fwd_complex_formation, no gene assigned.
- PAS_chr2-2_0343_folding [vacuolar membrane] -> GLNt7_no_2_fwd_complex [cytoplasm]. GLNt7_no_2_fwd_complex_formation, no gene assigned.
- PAS_chr3_0226_folding [vacuolar membrane] -> GLNt7_no_3_fwd_complex [cytoplasm]. GLNt7_no_3_fwd_complex_formation, no gene assigned.
- PAS_chr1-4_0299_folding [mitochondrion] -> NADPH2_u6cm_no_1_fwd_complex [cytoplasm]. NADPH2_u6cm_no_1_fwd_complex_formation, no gene assigned.
- PAS_chr2-2_0272_folding [peroxisome] -> FA200COAabcp_no_2_fwd_complex [cytoplasm]. FA200COAabcp_no_2_fwd_complex_formation, no gene assigned.
- PAS_chr2-2_0272_folding [peroxisome] -> FA220COAabcp_no_2_fwd_complex [cytoplasm]. FA220COAabcp_no_2_fwd_complex_formation, no gene assigned.
- PAS_chr1-1_0319_folding [peroxisome] -> FBAx_no_2_fwd_complex [cytoplasm]. FBAx_no_2_fwd_complex_formation, no gene assigned.
- PAS_chr1-1_0319_folding [peroxisome] -> FBAx_no_2_rvs_complex [cytoplasm]. FBAx_no_2_rvs_complex_formation, no gene assigned.
- PAS_chr3_0868_folding [peroxisome] -> FBPx_no_1_fwd_complex [cytoplasm]. FBPx_no_1_fwd_complex_formation, no gene assigned.
- PAS_chr1-1_0319_folding [peroxisome] -> FBA3x_no_2_fwd_complex [cytoplasm]. FBA3x_no_2_fwd_complex_formation, no gene assigned.
- PAS_chr1-1_0319_folding [peroxisome] -> FBA3x_no_2_rvs_complex [cytoplasm]. FBA3x_no_2_rvs_complex_formation, no gene assigned.
- PAS_chr2-2_0338_folding [peroxisome] -> FBA3x_no_3_fwd_complex [cytoplasm]. FBA3x_no_3_fwd_complex_formation, no gene assigned.
- PAS_chr2-2_0338_folding [peroxisome] -> FBA3x_no_3_rvs_complex [cytoplasm]. FBA3x_no_3_rvs_complex_formation, no gene assigned.
- PAS_chr4_0213_folding [mitochondrion] -> RPIx_no_2_fwd_complex [cytoplasm]. RPIx_no_2_fwd_complex_formation, no gene assigned.